Galactose metabolism in Escherichia coli O157:H7 str. Sakai
Subsystem of Path2Models BMID000000141309, a genome-scale metabolic model of Escherichia coli O157:H7 str. Sakai. It holds 31 reactions and 46 genes.
The model assigns no subsystems; reactions are grouped by the KEGG pathway of their KEGG reaction, so a group may be only a fragment of its pathway. Arrows are two-way because the pipeline did not curate directions.

reaction | equation | compartment | EC | gene rule | PMID
MNXR34277_i: alpha-D-Glucose 1-phosphate 1,6-phosphomutase | alpha-D-glucose 6-phosphate(2-) ⇌ alpha-D-glucose 1-phosphate(2-) | intracellular | 5.4.2.10, 5.4.2.2, 5.4.2.5, 5.4.2.6, 5.4.2.8 | ECs0719 or MetaCyc_GJFA_714_MONOMER | -
MNXR37123_i: UTP:alpha-D-glucose-1-phosphate uridylyltransferase | H(+) + diphosphate(3-) + UDP-D-glucose(2-) ⇌ H(+) + UTP (3-) + alpha-D-glucose 1-phosphate(2-) | intracellular | 2.7.7.9 | ECs1738 or ECs2846 or MetaCyc_GJFA_1722_MONOMER or MetaCyc_GJFA_2809_MONOMER | -
MNXR56013_i: UDP-glucose:alpha-D-galactose-1-phosphate uridylyltransferase | alpha-D-galactose 1-phosphate(2-) + UDP-D-glucose(2-) ⇌ alpha-D-glucose 1-phosphate(2-) + UDP-alpha-D-galactose | intracellular | 2.7.7.12 | ECs0786 or MetaCyc_GJFA_787_MONOMER | -
MNXR55998_i: UDP-glucose 4-epimerase | UDP-D-glucose(2-) ⇌ UDP-alpha-D-galactose | intracellular | 5.1.3.2 | ECs0787 or MetaCyc_GJFA_788_MONOMER or MetaCyc_GJFA_2810_MONOMER | -
MNXR55540_i: UTP:alpha-D-galactose-1-phosphate uridylyltransferase | H(+) + diphosphate(3-) + UDP-alpha-D-galactose ⇌ H(+) + UTP (3-) + alpha-D-galactose 1-phosphate(2-) | intracellular | 2.7.7.10 | ECs0786 | -
MNXR32659_i: ATP:D-galactose 1-phosphotransferase | H(+) + alpha-D-galactose 1-phosphate(2-) + ADP ⇌ ATP + D-galactopyranose | intracellular | 2.7.1.6 | ECs0785 | -
MNXR35877_i: R03634 | raffinose + D-galactopyranose ⇌ stachyose + H2O | intracellular | 3.2.1.22 | ECs5101 | -
MNXR59507_i: Stachyose fructohydrolase | stachyose + H2O ⇌ beta-D-fructofuranose + manninotriose | intracellular | 3.2.1.26 | ECs3243 | -
MNXR59878_i: R05549 | melibiose + D-galactopyranose ⇌ manninotriose + H2O | intracellular | 3.2.1.22 | ECs5101 | -
MNXR55928_i: sucrose glucohydrolase | sucrose + H2O ⇌ beta-D-fructofuranose + D-glucopyranose | intracellular | 3.2.1.10, 3.2.1.20, 3.2.1.26, 3.2.1.48 | ECs0453 or ECs4800 | -
MNXR55876_i: Raffinose fructohydrolase | H2O + raffinose ⇌ melibiose + beta-D-fructofuranose | intracellular | 3.2.1.26 | ECs3243 | -
MNXR31035_i: melibiose galactohydrolase | melibiose + H2O ⇌ D-glucopyranose + D-galactopyranose | intracellular | 3.2.1.20, 3.2.1.22 | ECs5101 | -
MNXR32322_i: Raffinose galactohydrolase | H2O + raffinose ⇌ sucrose + D-galactopyranose | intracellular | 3.2.1.22 | ECs5101 | -
MNXR31560_i: Galactosylglycerol galactohydrolase | H2O + 3-beta-D-galactosyl-sn-glycerol ⇌ alditol + D-galactopyranose | intracellular | 3.2.1.22 | ECs5101 | -
MNXR31168_i: Epimelibiose galactohydrolase | H2O + Epimelibiose ⇌ D-mannopyranose + D-galactopyranose | intracellular | 3.2.1.22 | ECs5101 | -
MNXR55703_i: Melibiitol galactohydrolase | H2O + 1-O-β-D-glucopyranosyl-D-mannitol ⇌ D-glucitol + D-galactopyranose | intracellular | 3.2.1.22 | ECs5101 | -
MNXR31508_i: 3-O-alpha-D-Galactosyl-1D-myo-inositol galactohydrolase | H2O + alpha-D-galactosyl-(1->3)-1D-myo-inositol ⇌ myo-inositol + D-galactopyranose | intracellular | 3.2.1.22 | ECs5101 | -
MNXR35625_i: Lactose galactohydrolase | H2O + lactose ⇌ D-galactopyranose + alpha-D-glucose | intracellular | 3.2.1.108, 3.2.1.23 | ECs0397 or ECs3958 or ECs3959 | -
MNXR14890_i: ATP:alpha-D-glucose 6-phosphotransferase | H(+) + alpha-D-glucose 6-phosphate(2-) + ADP ⇌ ATP + alpha-D-glucose | intracellular | 2.7.1.1, 2.7.1.2 | ECs3268 | -
MNXR14892_i: alpha-D-Glucose 6-phosphate phosphohydrolase | H2O + alpha-D-glucose 6-phosphate(2-) ⇌ phosphate + alpha-D-glucose | intracellular | 3.1.3.9 | ECs3268 | -
MNXR59222_i: Galactan galactohydrolase | H2O + galactan ⇌ galactan + D-galactopyranose | intracellular | 3.2.1.23 | ECs0397 | -
MNXR59464_i: UTP:D-Tagatose 6-phosphate 1-phosphotransferase | 2 H(+) + D-tagatose 1,6-bisphosphate + UDP ⇌ UTP (3-) + D-tagatofuranose 6-phosphate(2-) | intracellular | 2.7.1.11 | ECs2429 or ECs4841 | -
MNXR2713_i: Galactitol-1-phosphate:NAD oxidoreductase | H(+) + NADH(2-) + D-tagatofuranose 6-phosphate(2-) ⇌ galactitol 1-phosphate + NAD(+) | intracellular | 1.1.1.-, 1.1.1.251 | ECs2894 or MetaCyc_GJFA_2854_MONOMER | -
MNXR16200_i: Protein-N(pai)-phosphohistidine:sugar N(pai)-phosphotransferase | 2 H(+) + galactitol 1-phosphate + Protein histidine ⇌ galactitol + Protein N(pi)-phospho-L-histidine | intracellular | 2.7.1.69 | ECs2895 or ECs2896 or ECs2897 or ECs4350 or ECs4351 or ECs4352 | -
MNXR60756_i: Protein-N(pai)-phosphohistidine:N-Acetyl-D-galactosamine N(pai)-phosphotransferase | 2 H(+) + Protein histidine + N-acetyl-D-galactosamine 6-phosphate ⇌ N-acetyl-D-galactosamine + Protein N(pi)-phospho-L-histidine | intracellular | 2.7.1.69 | ECs4011 or ECs4012 or ECs4013 or ECs4014 | -
MNXR60757_i: Protein-N(pai)-phosphohistidine:D-Galactosamine N(pai)-phosphotransferase | 2 H(+) + D-galactosamine 6-phosphate + Protein histidine ⇌ Protein N(pi)-phospho-L-histidine + D-Chondrosamine | intracellular | 2.7.1.69 | ECs4014 or ECs4018 or ECs4019 | -
MNXR4173_i: ATP:D-tagatose-6-phosphate 1-phosphotransferase | H(+) + D-tagatose 1,6-bisphosphate + ADP ⇌ ATP + D-tagatofuranose 6-phosphate(2-) | intracellular | 2.7.1.11, 2.7.1.144, 2.7.1.145, 2.7.1.56 | ECs2429 or ECs4841 or MetaCyc_GJFA_2858_MONOMER or MetaCyc_GJFA_3971_MONOMER | -
MNXR59463_i: CTP:D-Tagatose 6-phosphate 1-phosphotransferase | 2 H(+) + D-tagatose 1,6-bisphosphate + CDP ⇌ CTP(3-) + D-tagatofuranose 6-phosphate(2-) | intracellular | 2.7.1.11 | ECs2429 or ECs4841 | -
MNXR59465_i: ITP:D-Tagatose 6-phosphate 1-phosphotransferase | 2 H(+) + D-tagatose 1,6-bisphosphate + IDP ⇌ ITP(3-) + D-tagatofuranose 6-phosphate(2-) | intracellular | 2.7.1.11 | ECs2429 or ECs4841 | -
MNXR5031_i: D-tagatose 1,6-bisphosphate D-glyceraldehyde-3-phosphate-lyase (glycerone-phosphate-forming) | D-tagatose 1,6-bisphosphate ⇌ D-glyceraldehyde 3-phosphate + glycerone phosphate | intracellular | 4.1.2.40 | ECs2898 or ECs2899 or ECs4010 or ECs4017 or MetaCyc_GJFA_3978_MONOMER | -
MNXR59797_i: N-acetyl-D-galactosamine 6-phosphate amidohydrolase | H2O + N-acetyl-D-galactosamine 6-phosphate ⇌ acetate + D-galactosamine 6-phosphate | intracellular | 3.5.1.25 | ECs4015 or MetaCyc_GJFA_3976_MONOMER or MetaCyc_GJFA_704_MONOMER | -